One subsystem of Lactobacillus similis DSM 23365 = JCM 2765 (Tjmoutinho/Lactobacillus), a genome-scale metabolic model of Secundilactobacillus similis DSM 23365 = JCM 2765: 14 reactions and 14 genes.
The model file names no subsystems; reactions are grouped by the subsystem or pathway that their identifiers have in BiGG, VMH, KEGG or MetaCyc, so a group may be only a fragment of its pathway.

1. 5-Amino-2-oxopentanoate:2-oxoglutarate aminotransferase, EC 2.6.1.9
   2-Oxoglutarate + L-histidinol-phosphate <=> L-Glutamate + imidazole acetol-phosphate  (cytosol)
   Genes: 1423804_._4_._peg_._188

2. N-Formimino-L-glutamate formiminohydrolase, EC 3.5.3.8
   L-Glutamate + Formamide => H2O + N-Formimino-L-glutamate  (cytosol)
   Genes: 1423804_._4_._peg_._3203

3. 5-Formiminotetrahydrofolate:L-glutamate N-formiminotransferase, EC 2.1.2.5
   L-Glutamate + 5-Formiminotetrahydrofolate <=> Tetrahydrofolate + N-Formimino-L-glutamate  (cytosol)
   Genes: 1423804_._4_._peg_._1963

4. L-Histidinol-phosphate phosphohydrolase, EC 3.1.3.15
   H2O + L-histidinol-phosphate => Phosphate + L-Histidinol  (cytosol)
   Genes: 1423804_._4_._peg_._177

5. L-Histidinol:NAD+ oxidoreductase, EC 1.1.1.23
   NAD + L-Histidinol <=> NADH + H+ + L-Histidinal  (cytosol)
   Genes: 1423804_._4_._peg_._181 or 1423804_._4_._peg_._181

6. L-Histidinal:NAD+ oxidoreductase, EC 1.1.1.23
   H2O + NAD + L-Histidinal => NADH + 2 H+ + L-Histidine  (cytosol)
   Genes: 1423804_._4_._peg_._181 or 1423804_._4_._peg_._181

7. beta-Alanyl-N(pai)-methyl-L-histidine hydrolase, EC 3.4.13.20, 3.4.13.5
   H2O + Anserine <=> beta-Alanine + 1-Methylhistidine  (cytosol)
   Genes: 1423804_._4_._peg_._2118

8. 4-imidazolone-5-propanoate amidohydrolase, EC 3.5.2.7
   H2O + H+ + 4-Imidazolone-5-propanoate => N-Formimino-L-glutamate  (cytosol)
   Genes: 1423804_._4_._peg_._2999

9. N-Formyl-L-aspartate amidohydrolase, EC 3.5.1.15, 3.5.1.8
   H2O + N-Formyl-L-aspartate <=> L-Aspartate + Formate  (cytosol)
   Genes: 1423804_._4_._peg_._2625

10. Phosphoribosyl-ATP pyrophosphohydrolase, EC 3.6.1.31
   H2O + Phosphoribosyl-ATP => PPi + 2 H+ + Phosphoribosyl-AMP  (cytosol)
   Genes: (1423804_._4_._peg_._186 or 1423804_._4_._peg_._187) and 1423804_._4_._peg_._186

11. 1-(5-phospho-D-ribosyl)-AMP 1,6-hydrolase, EC 3.5.4.19
   H2O + Phosphoribosyl-AMP <=> phosphoribosylformiminoaicar-phosphate  (cytosol)
   Genes: (1423804_._4_._peg_._186 or 1423804_._4_._peg_._187) and 1423804_._4_._peg_._186

12. N-(5'-Phospho-D-ribosylformimino)-5-amino-1- (5''-phospho-D-ribosyl)-4-imidazolecarboxamide ketol-isomerase, EC 5.3.1.16
   H+ + phosphoribosylformiminoaicar-phosphate <=> phosphoribulosylformimino-AICAR-phosphate  (cytosol)
   Genes: 1423804_._4_._peg_._184

13. Imidazole-glycerol-3-phosphate synthase, EC 2.4.2.-, 4.1.3.-, 4.3.2.10
   L-Glutamine + phosphoribulosylformimino-AICAR-phosphate => L-Glutamate + 2 H+ + D-erythro-imidazol-glycerol-phosphate + AICAR  (cytosol)
   Genes: 1423804_._4_._peg_._185

14. D-erythro-1-(Imidazol-4-yl)glycerol 3-phosphate hydro-lyase, EC 4.2.1.19
   D-erythro-imidazol-glycerol-phosphate => H2O + imidazole acetol-phosphate  (cytosol)
   Genes: 1423804_._4_._peg_._182 or 1423804_._4_._peg_._325

Subsystem: Histidine metabolism